A KEGG organism pathway
Organism: Trueperella pyogenes TP8 (Prokaryotes > Bacteria > Actinomycetota > Trueperella)
Genes are placed on KEGG's reference pathway by orthology. The organism may not use every step.

Reaction sequence 1:
(1) IMP => Xanthosine 5'-phosphate. IMP + NAD+ + H2O <=> Xanthosine 5'-phosphate + NADH + H+ (R01130, EC 1.1.1.205). Catalysed by IMP dehydrogenase: X956_03360.
(2) Xanthosine 5'-phosphate => GMP. ATP + Xanthosine 5'-phosphate + Ammonia <=> AMP + Diphosphate + GMP (R01230, EC 6.3.5.2). Catalysed by GMP synthase (glutamine-hydrolysing): guaA (X956_03405), X956_05375. Alternatively: ATP + Xanthosine 5'-phosphate + L-Glutamine + H2O <=> AMP + Diphosphate + GMP + L-Glutamate (R01231, EC 6.3.5.2). Catalysed by GMP synthase (glutamine-hydrolysing): guaA, X956_05375.
(3) GMP <=> GDP. ATP + GMP <=> ADP + GDP (R00332, EC 2.7.4.8). Catalysed by guanylate kinase: X956_05780.
(4) GDP <=> GTP. ATP + GDP <=> ADP + GTP (R00330, EC 2.7.4.6). Catalysed by nucleoside-diphosphate kinase: X956_07175.

Reaction sequence 2:
(1) IMP => N6-(1,2-Dicarboxyethyl)-AMP. GTP + IMP + L-Aspartate <=> GDP + Orthophosphate + N6-(1,2-Dicarboxyethyl)-AMP (R01135, EC 6.3.4.4). Catalysed by adenylosuccinate synthase: X956_09385.
(2) N6-(1,2-Dicarboxyethyl)-AMP => AMP. N6-(1,2-Dicarboxyethyl)-AMP <=> Fumarate + AMP (R01083, EC 4.3.2.2). Catalysed by adenylosuccinate lyase: X956_00910.
(3) AMP <=> ADP. ATP + AMP <=> 2 ADP (R00127, EC 2.7.4.3). Catalysed by adenylate kinase: X956_03080.
(4) ADP <=> ATP. ATP + NDP <=> ADP + Nucleoside triphosphate (R00331, EC 2.7.4.6). Catalysed by nucleoside-diphosphate kinase: X956_07175.

Reaction sequence 3:
(1) ADP => dADP. dADP + Thioredoxin disulfide + H2O <=> Thioredoxin + ADP (R02017, EC 1.17.4.1). Catalysed by ribonucleoside-diphosphate reductase alpha chain: X956_10410; ribonucleoside-diphosphate reductase beta chain: X956_10395, X956_02210.
(2) dADP <=> dATP. ATP + dADP <=> ADP + dATP (R01137, EC 2.7.4.6). Catalysed by nucleoside-diphosphate kinase: X956_07175.
(3) New starting compound: GDP => dGDP. dGDP + Thioredoxin disulfide + H2O <=> GDP + Thioredoxin (R02019, EC 1.17.4.1). Catalysed by ribonucleoside-diphosphate reductase alpha chain: X956_10410; ribonucleoside-diphosphate reductase beta chain: X956_10395, X956_02210.
(4) dGDP <=> dGTP. ATP + dGDP <=> ADP + dGTP (R01857, EC 2.7.4.6). Catalysed by nucleoside-diphosphate kinase: X956_07175.
(5) New starting compound: CDP => dCDP. dCDP + Thioredoxin disulfide + H2O <=> Thioredoxin + CDP (R02024, EC 1.17.4.1). Catalysed by ribonucleoside-diphosphate reductase alpha chain: X956_10410; ribonucleoside-diphosphate reductase beta chain: X956_10395, X956_02210.
(6) dCDP => dCTP. ATP + dCDP <=> ADP + dCTP (R02326, EC 2.7.4.6). Catalysed by nucleoside-diphosphate kinase: X956_07175.
(7) New starting compound: UDP => dUDP. dUDP + Thioredoxin disulfide + H2O <=> Thioredoxin + UDP (R02018, EC 1.17.4.1). Catalysed by ribonucleoside-diphosphate reductase alpha chain: X956_10410; ribonucleoside-diphosphate reductase beta chain: X956_10395, X956_02210.
(8) dUDP => dUTP. ATP + dUDP <=> ADP + dUTP (R02331, EC 2.7.4.6). Catalysed by nucleoside-diphosphate kinase: X956_07175.

Reaction sequence 4 (genes listed for only part of it):
(1) 5-Phospho-alpha-D-ribose 1-diphosphate + L-Glutamine => 5-Phosphoribosylamine. 5-Phosphoribosylamine + Diphosphate + L-Glutamate <=> L-Glutamine + 5-Phospho-alpha-D-ribose 1-diphosphate + H2O (R01072, EC 2.4.2.14). Catalysed by amidophosphoribosyltransferase: X956_03305.
(2) 5-Phosphoribosylamine => 5'-Phosphoribosylglycinamide. ATP + 5-Phosphoribosylamine + Glycine <=> ADP + Orthophosphate + 5'-Phosphoribosylglycinamide (R04144, EC 6.3.4.13). Catalysed by phosphoribosylamine---glycine ligase: X956_03320.
(3) 5'-Phosphoribosylglycinamide => 5'-Phosphoribosyl-N-formylglycinamide. 10-Formyltetrahydrofolate + 5'-Phosphoribosylglycinamide <=> Tetrahydrofolate + 5'-Phosphoribosyl-N-formylglycinamide (R04325, EC 2.1.2.2). Catalysed by phosphoribosylglycinamide formyltransferase 1: X956_03315.
(4) 5'-Phosphoribosyl-N-formylglycinamide => 2-(Formamido)-N1-(5'-phosphoribosyl)acetamidine. ATP + 5'-Phosphoribosyl-N-formylglycinamide + L-Glutamine + H2O <=> ADP + Orthophosphate + 2-(Formamido)-N1-(5'-phosphoribosyl)acetamidine + L-Glutamate (R04463, EC 6.3.5.3). Catalysed by phosphoribosylformylglycinamidine synthase: X956_03325.
(5) 2-(Formamido)-N1-(5'-phosphoribosyl)acetamidine => Aminoimidazole ribotide. ATP + 2-(Formamido)-N1-(5'-phosphoribosyl)acetamidine <=> ADP + Orthophosphate + Aminoimidazole ribotide (R04208, EC 6.3.3.1). Catalysed by phosphoribosylformylglycinamidine cyclo-ligase: X956_03310.
(6) Aminoimidazole ribotide => 5-Carboxyamino-1-(5-phospho-D-ribosyl)imidazole. Reaction R07404. No gene is listed for this step.
(7) 5-Carboxyamino-1-(5-phospho-D-ribosyl)imidazole <=> 1-(5-Phospho-D-ribosyl)-5-amino-4-imidazolecarboxylate (R07405, EC 5.4.99.18). Catalysed by 5-(carboxyamino)imidazole ribonucleotide mutase: X956_03295.
(8) 1-(5-Phospho-D-ribosyl)-5-amino-4-imidazolecarboxylate <=> 1-(5'-Phosphoribosyl)-5-amino-4-(N-succinocarboxamide)-imidazole. ATP + 1-(5-Phospho-D-ribosyl)-5-amino-4-imidazolecarboxylate + L-Aspartate <=> ADP + Orthophosphate + 1-(5'-Phosphoribosyl)-5-amino-4-(N-succinocarboxamide)-imidazole (R04591, EC 6.3.2.6). Catalysed by phosphoribosylaminoimidazole-succinocarboxamide synthase: X956_03300.
(9) 1-(5'-Phosphoribosyl)-5-amino-4-(N-succinocarboxamide)-imidazole <=> 1-(5'-Phosphoribosyl)-5-amino-4-imidazolecarboxamide. 1-(5'-Phosphoribosyl)-5-amino-4-(N-succinocarboxamide)-imidazole <=> Fumarate + 1-(5'-Phosphoribosyl)-5-amino-4-imidazolecarboxamide (R04559, EC 4.3.2.2). Catalysed by adenylosuccinate lyase: X956_00910.
(10) 1-(5'-Phosphoribosyl)-5-amino-4-imidazolecarboxamide => 1-(5'-Phosphoribosyl)-5-formamido-4-imidazolecarboxamide. 10-Formyltetrahydrofolate + 1-(5'-Phosphoribosyl)-5-amino-4-imidazolecarboxamide <=> Tetrahydrofolate + 1-(5'-Phosphoribosyl)-5-formamido-4-imidazolecarboxamide (R04560, EC 2.1.2.3). Catalysed by phosphoribosylaminoimidazolecarboxamide formyltransferase / IMP cyclohydrolase: purH (X956_03530).
(11) 1-(5'-Phosphoribosyl)-5-formamido-4-imidazolecarboxamide <=> IMP. IMP + H2O <=> 1-(5'-Phosphoribosyl)-5-formamido-4-imidazolecarboxamide (R01127, EC 3.5.4.10). Catalysed by phosphoribosylaminoimidazolecarboxamide formyltransferase / IMP cyclohydrolase: purH.

Reaction sequence 5 (genes listed for only part of it):
(1) AMP => IMP. Reaction R00181. No gene is listed for this step.
(2) IMP => Inosine. IMP + H2O <=> Inosine + Orthophosphate (R01126, EC 3.1.3.5). Catalysed by 5'-nucleotidase: X956_09200, X956_00155; 5'-nucleotidase: X956_04165; 5'-nucleotidase / UDP-sugar diphosphatase: X956_08805.
(3) From the substrate of step 1: AMP => Adenosine. AMP + H2O <=> Adenosine + Orthophosphate (R00183, EC 3.1.3.5). Catalysed by 5'-nucleotidase: X956_09200, X956_00155; 5'-nucleotidase: X956_04165; 5'-nucleotidase / UDP-sugar diphosphatase: X956_08805.
(4) Adenosine => Inosine. Adenosine + H2O <=> Inosine + Ammonia (R01560, EC 3.5.4.4). Catalysed by adenosine deaminase: X956_02845; purine-nucleoside/S-methyl-5'-thioadenosine phosphorylase / adenosine deaminase: X956_06640.
(5) Inosine <=> Hypoxanthine. Inosine + Orthophosphate <=> Hypoxanthine + alpha-D-Ribose 1-phosphate (R01863, EC 2.4.2.1). Catalysed by purine-nucleoside phosphorylase: X956_03765; purine-nucleoside phosphorylase: X956_04795; purine-nucleoside/S-methyl-5'-thioadenosine phosphorylase / adenosine deaminase: X956_06640.
(6) Hypoxanthine => Xanthine. Reaction R01768 or R01769. No gene is listed for this step.
(7) Xanthine => Urate. Reaction R02103 or R02107. No gene is listed for this step.

Reaction sequence 6 (genes listed for only part of it):
(1) GMP => Guanosine. GMP + H2O <=> Guanosine + Orthophosphate (R01227, EC 3.1.3.5). Catalysed by 5'-nucleotidase: X956_09200, X956_00155; 5'-nucleotidase: X956_04165; 5'-nucleotidase / UDP-sugar diphosphatase: X956_08805.
(2) Guanosine <=> Guanine. Guanosine + Orthophosphate <=> Guanine + alpha-D-Ribose 1-phosphate (R02147, EC 2.4.2.1). Catalysed by purine-nucleoside phosphorylase: X956_03765; purine-nucleoside phosphorylase: X956_04795; purine-nucleoside/S-methyl-5'-thioadenosine phosphorylase / adenosine deaminase: X956_06640.
(3) Guanine => Xanthine. Reaction R01676. No gene is listed for this step.
(4) Xanthine => Urate. Reaction R02103 or R02107. No gene is listed for this step.

Further reactions:
  D-Ribose 5-phosphate => 5-Phospho-alpha-D-ribose 1-diphosphate. ATP + D-Ribose 5-phosphate <=> AMP + 5-Phospho-alpha-D-ribose 1-diphosphate (R01049, EC 2.7.6.1). Catalysed by ribose-phosphate pyrophosphokinase: X956_01910.
  1-(5'-Phosphoribosyl)-5-amino-4-imidazolecarboxamide <=> 5-Amino-4-imidazolecarboxyamide. 1-(5'-Phosphoribosyl)-5-amino-4-imidazolecarboxamide + Diphosphate <=> 5-Amino-4-imidazolecarboxyamide + 5-Phospho-alpha-D-ribose 1-diphosphate (R04378, EC 2.4.2.7). Catalysed by adenine phosphoribosyltransferase: X956_05945.
  Hypoxanthine => IMP. IMP + Diphosphate <=> Hypoxanthine + 5-Phospho-alpha-D-ribose 1-diphosphate (R01132, EC 2.4.2.8). Catalysed by hypoxanthine phosphoribosyltransferase: X956_08625.
  Adenine <=> Deoxyadenosine. Deoxyadenosine + Orthophosphate <=> Adenine + 2-Deoxy-D-ribose 1-phosphate (R02557, EC 2.4.2.1). Catalysed by purine-nucleoside phosphorylase: X956_03765; purine-nucleoside phosphorylase: X956_04795.
  dAMP <=> dADP. ATP + dAMP <=> ADP + dADP (R01547, EC 2.7.4.3). Catalysed by adenylate kinase: X956_03080.
  dAMP <=> Deoxyadenosine. dAMP + H2O <=> Deoxyadenosine + Orthophosphate (R02088, EC 3.1.3.5). Catalysed by 5'-nucleotidase: X956_09200, X956_00155; 5'-nucleotidase: X956_04165; 5'-nucleotidase / UDP-sugar diphosphatase: X956_08805.
  Deoxyadenosine => Deoxyinosine. Deoxyadenosine + H2O <=> Deoxyinosine + Ammonia (R02556, EC 3.5.4.4). Catalysed by adenosine deaminase: X956_02845.
  Deoxyinosine <=> Hypoxanthine. Deoxyinosine + Orthophosphate <=> Hypoxanthine + 2-Deoxy-D-ribose 1-phosphate (R02748, EC 2.4.2.1). Catalysed by purine-nucleoside phosphorylase: X956_03765; purine-nucleoside phosphorylase: X956_04795.
  AMP <=> Adenine. AMP + Diphosphate <=> Adenine + 5-Phospho-alpha-D-ribose 1-diphosphate (R00190, EC 2.4.2.7). Catalysed by adenine phosphoribosyltransferase: X956_05945.
  Inosine => Hypoxanthine. Inosine + H2O <=> Hypoxanthine + D-Ribose (R01770, EC 3.2.2.2). Catalysed by inosine/uridine nucleosidase: rihB (X956_01930).
  Adenosine <=> Adenine. Adenosine + Orthophosphate <=> Adenine + alpha-D-Ribose 1-phosphate (R01561, EC 2.4.2.1). Catalysed by purine-nucleoside phosphorylase: X956_03765; purine-nucleoside phosphorylase: X956_04795; purine-nucleoside/S-methyl-5'-thioadenosine phosphorylase / adenosine deaminase: X956_06640.
  Xanthine => Xanthosine 5'-phosphate. Xanthosine 5'-phosphate + Diphosphate <=> Xanthine + 5-Phospho-alpha-D-ribose 1-diphosphate (R02142, EC 2.4.2.8). Catalysed by hypoxanthine phosphoribosyltransferase: X956_08625.
  Xanthosine 5'-phosphate => Xanthosine. Xanthosine 5'-phosphate + H2O <=> Xanthosine + Orthophosphate (R02719, EC 3.1.3.5). Catalysed by 5'-nucleotidase: X956_09200, X956_00155; 5'-nucleotidase: X956_04165; 5'-nucleotidase / UDP-sugar diphosphatase: X956_08805.
  Xanthosine <=> Xanthine. Xanthosine + Orthophosphate <=> Xanthine + alpha-D-Ribose 1-phosphate (R02297, EC 2.4.2.1). Catalysed by purine-nucleoside phosphorylase: X956_03765; purine-nucleoside phosphorylase: X956_04795.
  Carbamoyl phosphate => HCO3- + Ammonia. ATP + Ammonia + HCO3- <=> ADP + Carbamoyl phosphate + H2O (R00150, EC 2.7.2.2). Catalysed by carbamate kinase: X956_02180.
  ATP => 3',5'-Cyclic AMP. ATP <=> 3',5'-Cyclic AMP + Diphosphate (R00089, EC 4.6.1.1). Catalysed by adenylate cyclase: X956_02515.
  ATP => dATP. ATP + Formate <=> dATP + CO2 + H2O (R11634, EC 1.1.98.6). Catalysed by ribonucleoside-triphosphate reductase (formate): X956_10290.
  Guanine => GMP. GMP + Diphosphate <=> Guanine + 5-Phospho-alpha-D-ribose 1-diphosphate (R01229, EC 2.4.2.8). Catalysed by hypoxanthine phosphoribosyltransferase: X956_08625.
  dGTP => dGMP. dGTP + H2O <=> dGMP + Diphosphate (R01855, EC 3.6.1.-). Catalysed by XTP/dITP diphosphohydrolase: X956_04260.
  dGMP <=> Deoxyguanosine. dGMP + H2O <=> Deoxyguanosine + Orthophosphate (R01968, EC 3.1.3.5). Catalysed by 5'-nucleotidase: X956_09200, X956_00155; 5'-nucleotidase: X956_04165; 5'-nucleotidase / UDP-sugar diphosphatase: X956_08805.
  dGMP <=> dGDP. ATP + dGMP <=> ADP + dGDP (R02090, EC 2.7.4.8). Catalysed by guanylate kinase: X956_05780.
  N6-Succino-2-amino-2'-deoxyadenylate => dZMP. N6-Succino-2-amino-2'-deoxyadenylate <=> dZMP + Fumarate (R12851, EC 4.3.2.2). Catalysed by adenylosuccinate lyase: X956_00910.
  dZMP => dZDP. dZMP + ATP <=> dZDP + ADP (R12852, EC 2.7.4.8). Catalysed by guanylate kinase: X956_05780.
  dZDP => dZTP. dZDP + ATP <=> dZTP + ADP (R12853, EC 2.7.4.6). Catalysed by nucleoside-diphosphate kinase: X956_07175.
  Deoxyguanosine <=> Guanine. Deoxyguanosine + Orthophosphate <=> Guanine + 2-Deoxy-D-ribose 1-phosphate (R01969, EC 2.4.2.1). Catalysed by purine-nucleoside phosphorylase: X956_03765; purine-nucleoside phosphorylase: X956_04795.
  dGTP => Deoxyguanosine. dGTP + H2O <=> Deoxyguanosine + Triphosphate (R01856, EC 3.1.5.1). Catalysed by dGTPase: X956_06550.
  GTP => Guanosine 3'-diphosphate 5'-triphosphate. ATP + GTP <=> AMP + Guanosine 3'-diphosphate 5'-triphosphate (R00429, EC 2.7.6.5). Catalysed by GTP diphosphokinase / guanosine-3',5'-bis(diphosphate) 3'-diphosphatase: X956_05940.
  Guanosine 3'-diphosphate 5'-triphosphate <=> Guanosine 3',5'-bis(diphosphate). Guanosine 3'-diphosphate 5'-triphosphate + H2O <=> Guanosine 3',5'-bis(diphosphate) + Orthophosphate (R03409, EC 3.6.1.11, 3.6.1.40). Catalysed by exopolyphosphatase / guanosine-5'-triphosphate,3'-diphosphate pyrophosphatase: X956_01950.
  Guanosine 3',5'-bis(diphosphate) <=> GDP. Guanosine 3',5'-bis(diphosphate) + H2O <=> GDP + Diphosphate (R00336, EC 3.1.7.2). Catalysed by GTP diphosphokinase / guanosine-3',5'-bis(diphosphate) 3'-diphosphatase: X956_05940.
  GTP => 3',5'-Cyclic GMP. GTP <=> 3',5'-Cyclic GMP + Diphosphate (R00434, EC 4.6.1.1). Catalysed by adenylate cyclase: X956_02515.
  GTP => dGTP. GTP + Formate <=> dGTP + CO2 + H2O (R11633, EC 1.1.98.6). Catalysed by ribonucleoside-triphosphate reductase (formate): X956_10290.
  IDP <=> ITP. ATP + IDP <=> ADP + ITP (R00722, EC 2.7.4.6). Catalysed by nucleoside-diphosphate kinase: X956_07175.
  ITP => IMP. ITP + H2O <=> IMP + Diphosphate (R00720, EC 3.6.1.66). Catalysed by XTP/dITP diphosphohydrolase: X956_04260.
  alpha-D-Ribose 1-phosphate <=> D-Ribose 5-phosphate (R01057, EC 5.4.2.2). Catalysed by phosphoglucomutase: X956_00865.
  XTP => Xanthosine 5'-phosphate. XTP + H2O <=> Xanthosine 5'-phosphate + Diphosphate (R02720, EC 3.6.1.66). Catalysed by XTP/dITP diphosphohydrolase: X956_04260.
  dIDP <=> dITP. ATP + dIDP <=> ADP + dITP (R03530, EC 2.7.4.6). Catalysed by nucleoside-diphosphate kinase: X956_07175.
  dITP => 2'-Deoxyinosine 5'-phosphate. dITP + H2O <=> 2'-Deoxyinosine 5'-phosphate + Diphosphate (R03531, EC 3.6.1.66). Catalysed by XTP/dITP diphosphohydrolase: X956_04260.

The pathway described above: Purine metabolism - Trueperella pyogenes TP8
KEGG pathway tpyo00230
Class: Metabolism > Nucleotide metabolism

Modules complete in this genome:
  Adenine ribonucleotide biosynthesis, IMP => ADP,ATP (M00049)
  Guanine ribonucleotide biosynthesis, IMP => GDP,GTP (M00050)
  Deoxyribonucleotide biosynthesis, ADP/GDP/CDP/UDP => dATP/dGTP/dCTP/dUTP (M00053)
  PRPP biosynthesis, ribose-5P => PRPP (M00005)
